Amino sugar and nucleotide sugar metabolism - Corynebacterium diphtheriae CDCE 8392
KEGG pathway cdd00520
Organism: Corynebacterium diphtheriae CDCE 8392 (Prokaryotes > Bacteria > Actinomycetota > Corynebacterium)
Genes are placed on KEGG's reference pathway by orthology. The organism may not use every step.
Class: Metabolism > Glycan biosynthesis and metabolism

UDP-MurNAc biosynthesis, Fru-6P => UDP-MurNAc (module M00995, complete in this genome)
1) D-Fructose 6-phosphate => D-Glucosamine 6-phosphate. L-Glutamine + D-Fructose 6-phosphate <=> L-Glutamate + D-Glucosamine 6-phosphate (R00768, EC 2.6.1.16). Catalysed by glutamine---fructose-6-phosphate transaminase (isomerizing): glmS (CDCE8392_1596).
2) D-Glucosamine 6-phosphate <=> alpha-D-Glucosamine 1-phosphate. alpha-D-Glucosamine 1-phosphate <=> D-Glucosamine 6-phosphate (R02060, EC 5.4.2.10). Catalysed by phosphoglucosamine mutase: pmmC (CDCE8392_0508).
3) alpha-D-Glucosamine 1-phosphate => N-Acetyl-alpha-D-glucosamine 1-phosphate. Acetyl-CoA + alpha-D-Glucosamine 1-phosphate <=> CoA + N-Acetyl-alpha-D-glucosamine 1-phosphate (R05332, EC 2.3.1.157). Catalysed by bifunctional UDP-N-acetylglucosamine pyrophosphorylase / glucosamine-1-phosphate N-acetyltransferase: glmU (CDCE8392_0811).
4) N-Acetyl-alpha-D-glucosamine 1-phosphate => UDP-N-acetyl-alpha-D-glucosamine. UTP + N-Acetyl-alpha-D-glucosamine 1-phosphate <=> Diphosphate + UDP-N-acetyl-alpha-D-glucosamine (R00416, EC 2.7.7.23). Catalysed by bifunctional UDP-N-acetylglucosamine pyrophosphorylase / glucosamine-1-phosphate N-acetyltransferase: glmU.
5) UDP-N-acetyl-alpha-D-glucosamine => UDP-N-acetyl-3-(1-carboxyvinyl)-D-glucosamine. Phosphoenolpyruvate + UDP-N-acetyl-alpha-D-glucosamine <=> UDP-N-acetyl-3-(1-carboxyvinyl)-D-glucosamine + Orthophosphate (R00660, EC 2.5.1.7). Catalysed by UDP-N-acetylglucosamine 1-carboxyvinyltransferase: murA (CDCE8392_1760).
6) UDP-N-acetyl-3-(1-carboxyvinyl)-D-glucosamine => UDP-N-acetylmuramate. UDP-N-acetylmuramate + NAD+ <=> UDP-N-acetyl-3-(1-carboxyvinyl)-D-glucosamine + NADH + H+ (R03191, EC 1.3.1.98). Catalysed by UDP-N-acetylmuramate dehydrogenase: CDCE8392_0334. Alternatively: UDP-N-acetylmuramate + NADP+ <=> UDP-N-acetyl-3-(1-carboxyvinyl)-D-glucosamine + NADPH + H+ (R03192, EC 1.3.1.98). Catalysed by UDP-N-acetylmuramate dehydrogenase: CDCE8392_0334.

UDP-Glc biosynthesis, Glc => UDP-Glc (module M00549, complete in this genome)
1) alpha-D-Glucose => alpha-D-Glucose 6-phosphate. ATP + alpha-D-Glucose <=> ADP + alpha-D-Glucose 6-phosphate (R01786, EC 2.7.1.2). Catalysed by glucokinase: CDCE8392_0465, glk (CDCE8392_1526). Alternatively: Polyphosphate + alpha-D-Glucose <=> Polyphosphate + alpha-D-Glucose 6-phosphate (R02189, EC 2.7.1.63). Catalysed by polyphosphate glucokinase: ppgK (CDCE8392_1322).
2) alpha-D-Glucose 6-phosphate <=> D-Glucose 1-phosphate. D-Glucose 1-phosphate <=> alpha-D-Glucose 6-phosphate (R00959, EC 5.4.2.2). Catalysed by phosphoglucomutase: pgm (CDCE8392_1755).
3) D-Glucose 1-phosphate <=> UDP-glucose. UTP + D-Glucose 1-phosphate <=> Diphosphate + UDP-glucose (R00289, EC 2.7.7.9). Catalysed by UTP--glucose-1-phosphate uridylyltransferase: galU (CDCE8392_0774).

GDP-Man biosynthesis, Fru-6P => GDP-Man (module M01000, complete in this genome)
1) D-Fructose 6-phosphate <=> D-Mannose 6-phosphate. D-Mannose 6-phosphate <=> D-Fructose 6-phosphate (R00772, EC 5.3.1.8). Catalysed by mannose-6-phosphate isomerase: manA (CDCE8392_0636).
2) D-Mannose 6-phosphate <=> D-Mannose 1-phosphate (R01818, EC 5.4.2.8). Catalysed by phosphomannomutase: pmmB (CDCE8392_0229), pmmA (CDCE8392_0634).
3) D-Mannose 1-phosphate <=> GDP-mannose. GTP + D-Mannose 1-phosphate <=> Diphosphate + GDP-mannose (R00885, EC 2.7.7.13). Catalysed by mannose-1-phosphate guanylyltransferase: CDCE8392_0630.

UDP-Gal biosynthesis, Gal => UDP-Gal (module M00554, complete in this genome)
1) alpha-D-Galactose => alpha-D-Galactose 1-phosphate. ATP + alpha-D-Galactose <=> ADP + alpha-D-Galactose 1-phosphate (R01092, EC 2.7.1.6). Catalysed by galactokinase: galK (CDCE8392_0921), CDCE8392_1567.
2) alpha-D-Galactose 1-phosphate <=> UDP-alpha-D-galactose. UDP-glucose + alpha-D-Galactose 1-phosphate <=> D-Glucose 1-phosphate + UDP-alpha-D-galactose (R00955, EC 2.7.7.12). Catalysed by UDPglucose--hexose-1-phosphate uridylyltransferase: galT (CDCE8392_0920).

UDP-Galf biosynthesis, UDP-Glc => UDP-Galf (module M01004, complete in this genome)
1) UDP-glucose <=> UDP-alpha-D-galactose (R00291, EC 5.1.3.2). Catalysed by UDP-glucose 4-epimerase: galE (CDCE8392_1333).
2) UDP-alpha-D-galactose <=> UDP-alpha-D-galactofuranose (R00505, EC 5.4.99.9). Catalysed by UDP-galactopyranose mutase: glf (CDCE8392_2107).

Further reactions
  UDP-glucose => UDP-glucuronate. UDP-glucose + H2O + 2 NAD+ <=> UDP-glucuronate + 2 NADH + 2 H+ (R00286, EC 1.1.1.22). Catalysed by UDPglucose 6-dehydrogenase: CDCE8392_2050.
  D-Glucosamine 6-phosphate => D-Fructose 6-phosphate. D-Glucosamine 6-phosphate + H2O <=> D-Fructose 6-phosphate + Ammonia (R00765, EC 3.5.99.6). Catalysed by glucosamine-6-phosphate deaminase: CDCE8392_0468.
  N-Acetyl-D-mannosamine 6-phosphate <=> N-Acetyl-D-glucosamine 6-phosphate. N-Acetyl-D-glucosamine 6-phosphate <=> N-Acetyl-D-mannosamine 6-phosphate (R02087, EC 5.1.3.9). Catalysed by N-acylglucosamine-6-phosphate 2-epimerase: CDCE8392_0466.
  N-Acetyl-D-glucosamine 6-phosphate => D-Glucosamine 6-phosphate. N-Acetyl-D-glucosamine 6-phosphate + H2O <=> D-Glucosamine 6-phosphate + Acetate (R02059, EC 3.5.1.25). Catalysed by N-acetylglucosamine-6-phosphate deacetylase: CDCE8392_0467.
  Chitobiose => N-Acetyl-D-glucosamine. Chitobiose + H2O <=> 2 N-Acetyl-D-glucosamine (R00022, EC 3.2.1.52). Catalysed by beta-N-acetylhexosaminidase: CDCE8392_2072.
  alpha-D-Glucose 6-phosphate <=> beta-D-Fructose 6-phosphate (R02740, EC 5.3.1.9). Catalysed by glucose-6-phosphate isomerase: pgi (CDCE8392_0744).
  alpha-D-Glucose 6-phosphate <=> D-Fructose 6-phosphate (R13199, EC 5.3.1.9). Catalysed by glucose-6-phosphate isomerase: pgi.
  D-Glucose 1-phosphate <=> ADP-glucose. ATP + D-Glucose 1-phosphate <=> Diphosphate + ADP-glucose (R00948, EC 2.7.7.27). Catalysed by glucose-1-phosphate adenylyltransferase: glgC (CDCE8392_0897).
  D-Glucose 1-phosphate => dTDP-glucose. dTTP + D-Glucose 1-phosphate <=> Diphosphate + dTDP-glucose (R02328, EC 2.7.7.24). Catalysed by glucose-1-phosphate thymidylyltransferase: rmlA (CDCE8392_0311).
  UDP-L-arabinose <=> UDP-L-arabinofuranose (R09009, EC 5.4.99.9). Catalysed by UDP-galactopyranose mutase: glf.

Modules complete in this genome
  UDP-Glc biosynthesis, Glc => UDP-Glc (M00549)
  UDP-Gal biosynthesis, Gal => UDP-Gal (M00554)
  UDP-GlcNAc biosynthesis, prokaryotes, Fru-6P => UDP-GlcNAc (M00909)
  UDP-MurNAc biosynthesis, Fru-6P => UDP-MurNAc (M00995)
  UDP-Galf biosynthesis, UDP-Glc => UDP-Galf (M01004)
  GDP-Man biosynthesis, Fru-6P => GDP-Man (M01000)
